One subsystem of SRR9220595.asm1 (Gibbons-Lab/2021_microbiome_course_data), a genome-scale metabolic model of an organism or community that the file does not name: 8 reactions and 18 genes.
The model file names no subsystems; reactions are grouped by the subsystem or pathway that their identifiers have in BiGG, VMH, KEGG or MetaCyc, so a group may be only a fragment of its pathway.

1. Aminoacetone:oxygen oxidoreductase(deaminating)(flavin-containing), EC 1.4.3.21, 1.4.3.4, 1.4.3.6
   Aminoacetone + H2O + O2 => Hydrogen peroxide + Methylglyoxal + Ammonium  (cytosol)
   Genes: k141_106_16

2. Aldose reductase (methylglyoxal), EC 1.1.1.-
   H+ + Methylglyoxal + NADPH => Acetol cytosol + NADP+  (cytosol)
   Genes: k141_139_43 or k141_139_52 or k141_1_22 or k141_221_21 or k141_429_39 or k141_461_1 or k141_466_2 or k141_472_58 or k141_745_257 or k141_745_94

3. Glyoxalase III, EC 4.2.1.130
   H2O + Methylglyoxal => H+ + D-Lactate  (cytosol)
   Genes: k141_638_12

4. D-Lactaldehyde:NAD+ 1-oxidoreductase, EC 1.1.1.78, 1.1.1.79
   H+ + Methylglyoxal + NADH => D-Lactaldehyde + NAD+  (cytosol)
   Genes: k141_139_52 or k141_1_88 or k141_221_21

5. Lacaldehyde reductase (R-propane-1,2-diol forming), EC 1.1.1.77
   H+ + D-Lactaldehyde + NADH <=> (R)-Propane-1,2-diol + NAD+  (cytosol)
   Genes: k141_139_52 or k141_221_54

6. Lactoylglutathione lyase, EC 4.4.1.5
   Reduced glutathione + Methylglyoxal => (R)-S-Lactoylglutathione  (cytosol)
   Genes: k141_461_227 or k141_638_12 or k141_745_224

7. Hydroxyacylglutathione hydrolase, EC 3.1.2.6
   H2O + (R)-S-Lactoylglutathione => Reduced glutathione + H+ + D-Lactate  (cytosol)
   Genes: k141_466_7 or k141_638_12

8. Methylglyoxal synthase, EC 4.2.3.3
   Dihydroxyacetone phosphate => Methylglyoxal + Phosphate  (cytosol)
   Genes: k141_467_60 (can also be spontaneous)

Genes: k141_106_16, k141_139_43, k141_139_52, k141_1_22, k141_221_21, k141_429_39, k141_461_1, k141_466_2, k141_472_58, k141_745_257, k141_745_94, k141_466_7, k141_638_12, k141_1_88, k141_221_54, k141_461_227, k141_745_224, k141_467_60

Subsystem: Methylglyoxal Metabolism